AGORA2 Staphylococcus aureus HI013: Alanine and aspartate metabolism
Organism: Staphylococcus aureus HI013
8 reactions and 8 genes.

reaction | equation | compartment | EC | gene rule | PMID
L-alanine dehydrogenase | L-alanine + H2O + NAD+ → H+ + NADH + Ammonium + Pyruvate | cytosol | 1.4.1.1 | 1157003.3.1940.peg or 1157003.3.2267.peg | -
Alanine Racemase | L-alanine ⇌ D-alanine | cytosol | 5.1.1.1 | 1157003.3.2676.peg | -
D-alanine--D-alanine ligase (EC 6.3.2.4) | 2 D-alanine + ATP → ADP + D-Alanyl-D-alanine + H+ + phosphate | cytosol | 6.3.2.4 | - | -
Argininosuccinate Lyase | N(omega)-(L-Arginino)succinate ⇌ L-arginine + Fumarate | cytosol | 4.3.2.1 | 1157003.3.1453_26.peg or 1157003.3.2527_25.peg | -
Argininosuccinate Synthase | L-aspartate + ATP + L-citrulline → AMP + N(omega)-(L-Arginino)succinate + H+ + Diphosphate | cytosol | 6.3.4.5 | 1157003.3.1454_23.peg | -
Asparagine Synthase (Glutamine-Hydrolysing) | L-aspartate + ATP + L-glutamine + H2O → AMP + L-asparagine + L-glutamate + H+ + Diphosphate | cytosol | 6.3.5.4 | - | -
L-Asparagine Amidohydrolase / Cyanoamino Acid Metabolism / Nitrogen Metabolism Ec:3.5.1.1 Ec:3.5.1.38 | L-asparagine + H2O → L-aspartate + Ammonium | cytosol | 3.5.1.38 | 1157003.3.1979_15.peg | -
Aspartate Transaminase | 2-Oxoglutarate + L-aspartate ⇌ L-glutamate + Oxaloacetate | cytosol | 2.6.1.1 | 1157003.3.2556.peg | -

Genes: 1157003.3.1940.peg, 1157003.3.2267.peg, 1157003.3.2676.peg, 1157003.3.1453_26.peg, 1157003.3.2527_25.peg, 1157003.3.1454_23.peg, 1157003.3.2556.peg, 1157003.3.1979_15.peg